One subsystem of SRR9274614.asm1 (Gibbons-Lab/2021_microbiome_course_data), a genome-scale metabolic model of an organism or community that the file does not name: 3 reactions and 3 genes.
The model file names no subsystems; reactions are grouped by the subsystem or pathway that their identifiers have in BiGG, VMH, KEGG or MetaCyc, so a group may be only a fragment of its pathway.

- 2-(alpha-Hydroxyethyl)thiamine diphosphate + Pyruvate → (S)-2-Acetolactate + Thiamine diphosphate in the cytosol. Acetolactate synthase (step 2), encoded by k141_133_238 or k141_133_239.
- (S)-2-Aceto-2-hydroxybutanoate → (R)-3-Hydroxy-3-methyl-2-oxopentanoate in the cytosol. Ketol-acid reductoisomerase, encoded by k141_133_91.
- (R)-3-Hydroxy-3-methyl-2-oxopentanoate + H+ + Nicotinamide adenine dinucleotide phosphate - reduced → (R)-2,3-Dihydroxy-3-methylpentanoate + Nicotinamide adenine dinucleotide phosphate in the cytosol. Ketol-acid reductoisomerase, (R)-2,3-Dihydroxy-3-methylpentanoate forming, encoded by k141_133_91.

Genes: k141_133_238, k141_133_239, k141_133_91

Subsystem: Amino acid metabolism: Valine, Leucine and Isoleucine biosynthesis